A KEGG organism pathway
Organism: Carnobacterium sp. PL17GRE32 (Prokaryotes > Bacteria > Bacilli > Carnobacterium)
Projected from a reference pathway through KEGG orthologs, so not all of it need apply to this organism.

Reactions:
- L-Aspartate => 4-Phospho-L-aspartate. ATP + L-Aspartate <=> ADP + 4-Phospho-L-aspartate (R00480, EC 2.7.2.4). Catalysed by aspartate kinase: FPV25_00485.
- Pyruvate + L-Aspartate 4-semialdehyde => (2S,4S)-4-Hydroxy-2,3,4,5-tetrahydrodipicolinate. L-Aspartate 4-semialdehyde + Pyruvate <=> (2S,4S)-4-Hydroxy-2,3,4,5-tetrahydrodipicolinate + H2O (R10147, EC 4.3.3.7). Catalysed by 4-hydroxy-tetrahydrodipicolinate synthase: FPV25_02065.
- (2S,4S)-4-Hydroxy-2,3,4,5-tetrahydrodipicolinate => 2,3,4,5-Tetrahydrodipicolinate. 2,3,4,5-Tetrahydrodipicolinate + NAD+ + H2O <=> (2S,4S)-4-Hydroxy-2,3,4,5-tetrahydrodipicolinate + NADH + H+ (R04198, EC 1.17.1.8). Catalysed by 4-hydroxy-tetrahydrodipicolinate reductase: FPV25_06375.
- (2S,4S)-4-Hydroxy-2,3,4,5-tetrahydrodipicolinate => 2,3,4,5-Tetrahydrodipicolinate. 2,3,4,5-Tetrahydrodipicolinate + NADP+ + H2O <=> (2S,4S)-4-Hydroxy-2,3,4,5-tetrahydrodipicolinate + NADPH + H+ (R04199, EC 1.17.1.8). Catalysed by 4-hydroxy-tetrahydrodipicolinate reductase: FPV25_06375.

Other genes on the map:
- FPV25_02365: aspartate-semialdehyde dehydrogenase [K00133; EC 1.2.1.11]

The pathway described above: Monobactam biosynthesis - Carnobacterium sp. PL17GRE32
KEGG pathway carn00261
Class: Metabolism > Biosynthesis of other secondary metabolites

Monobactams are beta-lactam antibiotics containing a monocyclic beta-lactam nucleus, which is structurally different from penicillin and cephalosporin core structures with another fused ring. This diagram shows biosynthesis of nocardicin A, a naturally occurring monobactam, via the pentapeptide formed by condensation of L-4-hydroxyphenylglycine (L-pHPG), L-arginine and L-serine. Other naturally occurring monobactams are also shown but the biosynthetic pathway is not yet fully characterized. Sulfazecin and other 3-aminomonobactamic acid derivatives are derived from serine or threonine, and tabtoxinine-beta-lactam is a phytotoxin. Aztreonam, a synthetic monobactam originally isolated as SQ 26,180 from Chromobacterium violaceum, is the first clinically used monobactam.
